Polyprenyl Metabolism in Bifidobacterium choerinum LMG 10510
Subsystem of EMBL GEMs Bifidobacterium choerinum LMG 10510, a genome-scale metabolic model of Bifidobacterium choerinum LMG 10510. It holds 5 reactions and 2 genes.
The model file names no subsystems; reactions are grouped by the subsystem or pathway that their identifiers have in BiGG, VMH, KEGG or MetaCyc, so a group may be only a fragment of its pathway.

1. DCPDPS
   Farnesyl diphosphate + 7 Isopentenyl diphosphate → 7 Diphosphate + (E,E,E,E,E,E,E,Z,Z) Decaprenyl diphosphate  (cytosol)

2. UDPDPS2
   Isopentenyl diphosphate + (E,E,E,E,E,E,E,Z,Z) Decaprenyl diphosphate → Diphosphate + Undecaprenyl diphosphate  (cytosol)
   Genes: WP_024540675.1

3. Decaprenyl synthase (DPPS), EC 2.5.1.91
   Farnesyl diphosphate + 7 Isopentenyl diphosphate → 7 Diphosphate + All trans Decaprenyl diphosphate  (cytosol)

4. Undecaprenyl-diphosphate synthase (UDPDPS)
   Isopentenyl diphosphate + All trans Decaprenyl diphosphate → Diphosphate + Undecaprenyl diphosphate  (cytosol)
   Genes: WP_024540675.1

5. 2C-methyl-D-erythritol 2,4 cyclodiphosphate dehydratase (MECDPDH)
   2-C-methyl-D-erythritol 2,4-cyclodiphosphate + H+ → 1-hydroxy-2-methyl-2-(E)-butenyl 4-diphosphate + H2O  (cytosol)
   Genes: WP_024540678.1